beta-Alanine metabolism in Planococcus glaciei
Subsystem of 459472.19 (emmamglass/ProbioticsAndWomensHealth), a genome-scale metabolic model of Planococcus glaciei. It holds 6 reactions and 13 genes.
The model file names no subsystems; reactions are grouped by the subsystem or pathway that their identifiers have in BiGG, VMH, KEGG or MetaCyc, so a group may be only a fragment of its pathway.
The model names genes by KEGG entries, such as pgq:FK545_01130. These are probably homologs, not this organism's own genes.

1. 3-aminopropanal:NAD+ oxidoreductase, EC 1.2.1.-, 1.2.1.19, 1.2.1.3
   3-Aminopropanal + H2O + NAD ⇌ beta-Alanine + NADH + 2 H+  (cytosol)
   Genes: pgq:FK545_01130 or sld:T261_0279

2. Pantoate:Beta-Alanine Ligase (Amp-Forming), EC 6.3.2.1
   ATP + beta-Alanine + Pantoate → PPi + AMP + 2 H+ + PAN  (cytosol)
   Genes: pdg:BCM40_06410

3. L-Aspartate 1-Carboxy-Lyase (Beta-Alanine-Forming), EC 4.1.1.11, 4.1.1.15
   L-Aspartate + H+ → beta-Alanine + CO2  (cytosol)
   Genes: phc:BBI08_05745

4. Malonyl-CoA Decarboxylase, EC 4.1.1.9
   H+ + Malonyl-CoA → CO2 + Acetyl-CoA  (cytosol)
   Genes: sme:SMa0151

5. 3-Hydroxypropionyl-CoA hydro-lyase, EC 4.2.1.116, 4.2.1.17
   3-Hydroxypropanoyl-CoA ⇌ H2O + Acrylyl-CoA  (cytosol)
   Genes: dex:HWD60_13890

6. Propanoyl-Coa:(Acceptor) 2,3-Oxidoreductase, EC 1.3.99.3
   Acrylyl-CoA + FADH2 → FAD + Propionyl-CoA  (cytosol)
   Genes: spor:SporoP33_06795 or pgq:FK545_09900 or pgq:FK545_13310 or pgq:FK545_04400 or fre:Franean1_4497 or btk:BT9727_2327 or pgq:FK545_08815

Genes: spor:SporoP33_06795, pgq:FK545_09900, pgq:FK545_13310, pgq:FK545_04400, fre:Franean1_4497, btk:BT9727_2327, pgq:FK545_08815, pgq:FK545_01130, sld:T261_0279, phc:BBI08_05745, sme:SMa0151, pdg:BCM40_06410, dex:HWD60_13890